A KEGG organism pathway
Organism: Escherichia coli BL21-Gold(DE3)pLysS AG (Prokaryotes > Bacteria > Enterobacteria > Escherichia)
The steps and any description are KEGG's general ones. This genome's genes are matched to them by orthology.

[Reaction sequence 1]
Step 1: D-Fructose 6-phosphate => D-Glucosamine 6-phosphate. L-Glutamine + D-Fructose 6-phosphate <=> L-Glutamate + D-Glucosamine 6-phosphate (R00768, EC 2.6.1.16). Catalysed by glutamine---fructose-6-phosphate transaminase (isomerizing): ECBD_4303.
Step 2: D-Glucosamine 6-phosphate => alpha-D-Glucosamine 1-phosphate. alpha-D-Glucosamine 1-phosphate <=> D-Glucosamine 6-phosphate (R02060, EC 5.4.2.10). Catalysed by phosphoglucosamine mutase: ECBD_0566.
Step 3: alpha-D-Glucosamine 1-phosphate => N-Acetyl-alpha-D-glucosamine 1-phosphate. Acetyl-CoA + alpha-D-Glucosamine 1-phosphate <=> CoA + N-Acetyl-alpha-D-glucosamine 1-phosphate (R05332, EC 2.3.1.157). Catalysed by bifunctional UDP-N-acetylglucosamine pyrophosphorylase / glucosamine-1-phosphate N-acetyltransferase: ECBD_4302.
Step 4: N-Acetyl-alpha-D-glucosamine 1-phosphate => UDP-N-acetyl-alpha-D-glucosamine. UTP + N-Acetyl-alpha-D-glucosamine 1-phosphate <=> Diphosphate + UDP-N-acetyl-alpha-D-glucosamine (R00416, EC 2.7.7.23). Catalysed by bifunctional UDP-N-acetylglucosamine pyrophosphorylase / glucosamine-1-phosphate N-acetyltransferase: ECBD_4302.
Step 5: UDP-N-acetyl-alpha-D-glucosamine => UDP-N-acetyl-3-(1-carboxyvinyl)-D-glucosamine. Phosphoenolpyruvate + UDP-N-acetyl-alpha-D-glucosamine <=> UDP-N-acetyl-3-(1-carboxyvinyl)-D-glucosamine + Orthophosphate (R00660, EC 2.5.1.7). Catalysed by UDP-N-acetylglucosamine 1-carboxyvinyltransferase: ECBD_0553.
Step 6: UDP-N-acetyl-3-(1-carboxyvinyl)-D-glucosamine => UDP-N-acetylmuramate. UDP-N-acetylmuramate + NAD+ <=> UDP-N-acetyl-3-(1-carboxyvinyl)-D-glucosamine + NADH + H+ (R03191, EC 1.3.1.98). Catalysed by UDP-N-acetylmuramate dehydrogenase: ECBD_4056. Alternatively: UDP-N-acetylmuramate + NADP+ <=> UDP-N-acetyl-3-(1-carboxyvinyl)-D-glucosamine + NADPH + H+ (R03192, EC 1.3.1.98). Catalysed by UDP-N-acetylmuramate dehydrogenase: ECBD_4056.

[Reaction sequence 2]
Step 1: Sedoheptulose 7-phosphate <=> D-glycero-beta-D-manno-Heptose 7-phosphate (R05645, EC 5.3.1.28). Catalysed by D-sedoheptulose 7-phosphate isomerase: ECBD_3400.
Step 2: D-glycero-beta-D-manno-Heptose 7-phosphate => D-glycero-beta-D-manno-Heptose 1,7-bisphosphate. ATP + D-glycero-beta-D-manno-Heptose 7-phosphate <=> ADP + D-glycero-beta-D-manno-Heptose 1,7-bisphosphate (R05646, EC 2.7.1.167). Catalysed by D-beta-D-heptose 7-phosphate kinase / D-beta-D-heptose 1-phosphate adenosyltransferase: ECBD_0689.
Step 3: D-glycero-beta-D-manno-Heptose 1,7-bisphosphate => D-glycero-beta-D-manno-Heptose 1-phosphate. D-glycero-beta-D-manno-Heptose 1,7-bisphosphate + H2O <=> D-glycero-beta-D-manno-Heptose 1-phosphate + Orthophosphate (R05647, EC 3.1.3.82). Catalysed by D-glycero-D-manno-heptose 1,7-bisphosphate phosphatase: ECBD_3418.
Step 4: D-glycero-beta-D-manno-Heptose 1-phosphate => ADP-D-glycero-beta-D-manno-heptose. ATP + D-glycero-beta-D-manno-Heptose 1-phosphate <=> Diphosphate + ADP-D-glycero-beta-D-manno-heptose (R05644, EC 2.7.7.70). Catalysed by D-beta-D-heptose 7-phosphate kinase / D-beta-D-heptose 1-phosphate adenosyltransferase: ECBD_0689.
Step 5: ADP-D-glycero-beta-D-manno-heptose <=> ADP-L-glycero-beta-D-manno-heptose (R05176, EC 5.1.3.20). Catalysed by ADP-L-glycero-D-manno-heptose 6-epimerase: ECBD_0107.

[Reaction sequence 3]
Step 1: D-Ribulose 5-phosphate => D-Arabinose 5-phosphate. D-Arabinose 5-phosphate <=> D-Ribulose 5-phosphate (R01530, EC 5.3.1.13). Catalysed by arabinose-5-phosphate isomerase: ECBD_0545.
Step 2: D-Arabinose 5-phosphate => 3-Deoxy-D-manno-octulosonate 8-phosphate. 3-Deoxy-D-manno-octulosonate 8-phosphate + Orthophosphate <=> Phosphoenolpyruvate + D-Arabinose 5-phosphate + H2O (R03254, EC 2.5.1.55). Catalysed by 2-dehydro-3-deoxyphosphooctonate aldolase (KDO 8-P synthase): ECBD_2406.
Step 3: 3-Deoxy-D-manno-octulosonate 8-phosphate => 3-Deoxy-D-manno-octulosonate. 3-Deoxy-D-manno-octulosonate 8-phosphate + H2O <=> 3-Deoxy-D-manno-octulosonate + Orthophosphate (R03350, EC 3.1.3.45). Catalysed by 3-deoxy-D-manno-octulosonate 8-phosphate phosphatase (KDO 8-P phosphatase): ECBD_0544.
Step 4: 3-Deoxy-D-manno-octulosonate => CMP-3-deoxy-D-manno-octulosonate. CTP + 3-Deoxy-D-manno-octulosonate <=> Diphosphate + CMP-3-deoxy-D-manno-octulosonate (R03351, EC 2.7.7.38). Catalysed by 3-deoxy-manno-octulosonate cytidylyltransferase (CMP-KDO synthetase): ECBD_2677.

[Reaction sequence 4]
Step 1: UDP-glucose => UDP-glucuronate. UDP-glucose + H2O + 2 NAD+ <=> UDP-glucuronate + 2 NADH + 2 H+ (R00286, EC 1.1.1.22). Catalysed by UDPglucose 6-dehydrogenase: ECBD_1631.
Step 2: UDP-glucuronate => UDP-L-Ara4O. UDP-glucuronate + NAD+ <=> UDP-L-Ara4O + CO2 + NADH + H+ (R07658, EC 1.1.1.305). Catalysed by UDP-4-amino-4-deoxy-L-arabinose formyltransferase / UDP-glucuronic acid dehydrogenase (UDP-4-keto-hexauronic acid decarboxylating): ECBD_1404.
Step 3: UDP-L-Ara4O => UDP-L-Ara4N. UDP-L-Ara4O + L-Glutamate <=> UDP-L-Ara4N + 2-Oxoglutarate (R07659, EC 2.6.1.87). Catalysed by UDP-4-amino-4-deoxy-L-arabinose-oxoglutarate aminotransferase: ECBD_1406.
Step 4: UDP-L-Ara4N => UDP-L-Ara4FN. 10-Formyltetrahydrofolate + UDP-L-Ara4N <=> Tetrahydrofolate + UDP-L-Ara4FN (R07660, EC 2.1.2.13). Catalysed by UDP-4-amino-4-deoxy-L-arabinose formyltransferase / UDP-glucuronic acid dehydrogenase (UDP-4-keto-hexauronic acid decarboxylating): ECBD_1404.
Step 5: UDP-L-Ara4FN => Undecaprenyl phosphate alpha-L-Ara4FN. UDP-L-Ara4FN + di-trans,poly-cis-Undecaprenyl phosphate <=> Undecaprenyl phosphate alpha-L-Ara4FN + UDP (R07661, EC 2.4.2.53). Catalysed by undecaprenyl-phosphate 4-deoxy-4-formamido-L-arabinose transferase: ECBD_1405.
Step 6: Undecaprenyl phosphate alpha-L-Ara4FN => Undecaprenyl phosphate alpha-L-Ara4N. Undecaprenyl phosphate alpha-L-Ara4FN + H2O <=> Undecaprenyl phosphate alpha-L-Ara4N + Formate (R07662, EC 3.5.1.-). Catalysed by undecaprenyl phosphate-alpha-L-ara4FN deformylase: ECBD_1403.

[Reaction sequence 5]
Step 1: D-Glucose 1-phosphate => dTDP-glucose. dTTP + D-Glucose 1-phosphate <=> Diphosphate + dTDP-glucose (R02328, EC 2.7.7.24). Catalysed by glucose-1-phosphate thymidylyltransferase: ECBD_1616, ECBD_4250.
Step 2: dTDP-glucose => dTDP-4-oxo-6-deoxy-D-glucose. dTDP-glucose <=> dTDP-4-oxo-6-deoxy-D-glucose + H2O (R06513, EC 4.2.1.46). Catalysed by dTDP-glucose 4,6-dehydratase: ECBD_1614, ECBD_4251.
Step 3: dTDP-4-oxo-6-deoxy-D-glucose <=> dTDP-4-dehydro-beta-L-rhamnose (R06514, EC 5.1.3.13). Catalysed by dTDP-4-dehydrorhamnose 3,5-epimerase: ECBD_1617.
Step 4: dTDP-4-dehydro-beta-L-rhamnose => dTDP-L-rhamnose. dTDP-L-rhamnose + NADP+ <=> dTDP-4-dehydro-beta-L-rhamnose + NADPH + H+ (R02777, EC 1.1.1.133). Catalysed by dTDP-4-dehydrorhamnose reductase: ECBD_1615.

[Reaction sequence 6]
Step 1: D-Glucose 1-phosphate => dTDP-glucose. Reaction R02328 (ECBD_1616, ECBD_4250), as in step 1 of reaction sequence 5.
Step 2: dTDP-glucose => dTDP-4-oxo-6-deoxy-D-glucose. Reaction R06513 (ECBD_1614, ECBD_4251), as in step 2 of reaction sequence 5.
Step 3: dTDP-4-oxo-6-deoxy-D-glucose => dTDP-4-amino-4,6-dideoxy-D-galactose. dTDP-4-amino-4,6-dideoxy-D-galactose + 2-Oxoglutarate <=> dTDP-4-oxo-6-deoxy-D-glucose + L-Glutamate (R04438, EC 2.6.1.59). Catalysed by dTDP-4-amino-4,6-dideoxygalactose transaminase: ECBD_4248.
Step 4: dTDP-4-amino-4,6-dideoxy-D-galactose => dTDP-4-acetamido-4,6-dideoxy-alpha-D-galactose. Acetyl-CoA + dTDP-4-amino-4,6-dideoxy-D-galactose <=> CoA + dTDP-4-acetamido-4,6-dideoxy-alpha-D-galactose (R10142, EC 2.3.1.210). Catalysed by dTDP-4-amino-4,6-dideoxy-D-galactose acyltransferase: ECBD_4249.

[Reaction sequence 7]
Step 1: D-Glucose 1-phosphate => dTDP-glucose. Reaction R02328 (ECBD_1616, ECBD_4250), as in step 1 of reaction sequence 5.
Step 2: dTDP-glucose => dTDP-4-oxo-6-deoxy-D-glucose. Reaction R06513 (ECBD_1614, ECBD_4251), as in step 2 of reaction sequence 5.
Step 3: dTDP-4-oxo-6-deoxy-D-glucose => dTDP-4-amino-4,6-dideoxy-D-glucose. dTDP-4-amino-4,6-dideoxy-D-glucose + 2-Oxoglutarate <=> dTDP-4-oxo-6-deoxy-D-glucose + L-Glutamate (R02773, EC 2.6.1.33). Catalysed by dTDP-4-amino-4,6-dideoxy-D-glucose transaminase: ECBD_1619.
Step 4: dTDP-4-amino-4,6-dideoxy-D-glucose => dTDP-4-acetamido-4,6-dideoxy-D-glucose. Acetyl-CoA + dTDP-4-amino-4,6-dideoxy-D-glucose <=> CoA + dTDP-4-acetamido-4,6-dideoxy-D-glucose (R10174, EC 2.3.1.209). Catalysed by dTDP-4-amino-4,6-dideoxy-D-glucose acyltransferase: ECBD_1620.

[Reaction sequence 8]
Step 1: alpha-D-Glucose => alpha-D-Glucose 6-phosphate. ATP + alpha-D-Glucose <=> ADP + alpha-D-Glucose 6-phosphate (R01786, EC 2.7.1.2). Catalysed by glucokinase: ECBD_1284.
Step 2: alpha-D-Glucose 6-phosphate => D-Glucose 1-phosphate. D-Glucose 1-phosphate <=> alpha-D-Glucose 6-phosphate (R00959, EC 5.4.2.2). Catalysed by phosphoglucomutase: ECBD_2973.
Step 3: D-Glucose 1-phosphate => UDP-glucose. UTP + D-Glucose 1-phosphate <=> Diphosphate + UDP-glucose (R00289, EC 2.7.7.9). Catalysed by UTP--glucose-1-phosphate uridylyltransferase: ECBD_1613, ECBD_2386.

[Reaction sequence 9]
Step 1: D-Fructose 6-phosphate <=> D-Mannose 6-phosphate. D-Mannose 6-phosphate <=> D-Fructose 6-phosphate (R00772, EC 5.3.1.8). Catalysed by mannose-6-phosphate isomerase: ECBD_2033.
Step 2: D-Mannose 6-phosphate <=> D-Mannose 1-phosphate (R01818, EC 5.4.2.8). Catalysed by phosphomannomutase: ECBD_1607, ECBD_1629.
Step 3: D-Mannose 1-phosphate => GDP-mannose. GTP + D-Mannose 1-phosphate <=> Diphosphate + GDP-mannose (R00885, EC 2.7.7.13). Catalysed by mannose-1-phosphate guanylyltransferase: ECBD_1606, ECBD_1628.

[Reaction sequence 10]
Step 1: GDP-mannose => GDP-4-dehydro-6-deoxy-D-mannose. GDP-mannose <=> GDP-4-dehydro-6-deoxy-D-mannose + H2O (R00888, EC 4.2.1.47). Catalysed by GDPmannose 4,6-dehydratase: ECBD_1602.
Step 2: GDP-4-dehydro-6-deoxy-D-mannose => GDP-L-fucose. GDP-L-fucose + NADP+ <=> GDP-4-dehydro-6-deoxy-D-mannose + NADPH + H+ (R05692, EC 1.1.1.271). Catalysed by GDP-L-fucose synthase: ECBD_1603.

[Reaction sequence 11]
Step 1: UDP-N-acetyl-alpha-D-glucosamine <=> UDP-N-acetyl-D-mannosamine (R00420, EC 5.1.3.14). Catalysed by UDP-N-acetylglucosamine 2-epimerase (non-hydrolysing): ECBD_4253.
Step 2: UDP-N-acetyl-D-mannosamine => UDP-N-acetyl-D-mannosaminouronate. UDP-N-acetyl-D-mannosamine + 2 NAD+ + H2O <=> UDP-N-acetyl-D-mannosaminouronate + 2 NADH + 2 H+ (R03317, EC 1.1.1.336). Catalysed by UDP-N-acetyl-D-mannosaminuronic acid dehydrogenase: ECBD_4252.

[Reaction sequence 12 (genes listed for only part of it)]
Step 1: Sedoheptulose 7-phosphate <=> D-glycero-alpha-D-manno-Heptose 7-phosphate (R09769, EC 5.3.1.28). Catalysed by D-sedoheptulose 7-phosphate isomerase: ECBD_3400.
Step 2: D-glycero-alpha-D-manno-Heptose 7-phosphate => D-glycero-alpha-D-manno-Heptose 1,7-bisphosphate. Reaction R09770. No gene is listed for this step.
Step 3: D-glycero-alpha-D-manno-Heptose 1,7-bisphosphate => D-glycero-alpha-D-manno-Heptose 1-phosphate. D-glycero-alpha-D-manno-Heptose 1,7-bisphosphate + H2O <=> D-glycero-alpha-D-manno-Heptose 1-phosphate + Orthophosphate (R09771, EC 3.1.3.83). Catalysed by D-glycero-D-manno-heptose 1,7-bisphosphate phosphatase: ECBD_3418.
Step 4: D-glycero-alpha-D-manno-Heptose 1-phosphate => GDP-D-glycero-alpha-D-manno-heptose. Reaction R09772. No gene is listed for this step.

[Further reactions]
1,6-Anhydro-N-acetyl-beta-muramate => N-Acetylmuramic acid 6-phosphate. ATP + 1,6-Anhydro-N-acetyl-beta-muramate + H2O <=> ADP + N-Acetylmuramic acid 6-phosphate (R12755, EC 2.7.1.170). Catalysed by anhydro-N-acetylmuramic acid kinase: ECBD_2003.
D-Glucose 1-phosphate => ADP-glucose. ATP + D-Glucose 1-phosphate <=> Diphosphate + ADP-glucose (R00948, EC 2.7.7.27). Catalysed by glucose-1-phosphate adenylyltransferase: ECBD_0312.
alpha-D-Glucose 6-phosphate <=> D-Fructose 6-phosphate (R13199, EC 5.3.1.9). Catalysed by glucose-6-phosphate isomerase: ECBD_4012.
D-Fructose => D-Fructose 6-phosphate. ATP + D-Fructose <=> ADP + D-Fructose 6-phosphate (R00760, EC 2.7.1.4). Catalysed by fructokinase: ECBD_3267.

This pathway is Biosynthesis of nucleotide sugars - Escherichia coli BL21-Gold(DE3)pLysS AG.
KEGG pathway ebd01250
Class: Pathway map

[Modules complete in this genome]
CMP-KDO biosynthesis, ribulose-5P => CMP-KDO (M00063)
ADP-LDmanHep biosynthesis, sedoheptulose-7P => ADP-LDmanHep (M00064)
UDP-Glc biosynthesis, Glc => UDP-Glc (M00549)
Und-P-alpha-L-Ara4N biosynthesis, UDP-Glc => UDP-L-Ara4FN => Und-P-alpha-L-Ara4N (M00761)
dTDP-L-Rha biosynthesis, Glc-1P => dTDP-L-Rha (M00793)
UDP-GlcNAc biosynthesis, prokaryotes, Fru-6P => UDP-GlcNAc (M00909)
UDP-MurNAc biosynthesis, Fru-6P => UDP-MurNAc (M00995)
GDP-L-Fuc biosynthesis, GDP-Man => GDP-L-Fuc (M01016)
UDP-ManNAcA biosynthesis, UDP-GlcNAc => UDP-ManNAcA (M01014)
dTDP-D-Fuc4NAc biosynthesis, Glc-1P => dTDP-D-Fuc4NAc (M01025)
GDP-Man biosynthesis, Fru-6P => GDP-Man (M01000)
dTDP-Qui4NAc biosynthesis, Glc-1P => dTDP-Qui4NAc (M01026)
